AGORA 1.03 Bacteroides sp. D2: Nucleotide salvage pathway
Organism: Bacteroides sp. D2
4 reactions and 3 genes.

1. Adenine Phosphoribosyltransferase (ADPT), EC 2.4.2.7, 2.4.2.8
   Adenine + 5-Phospho-alpha-D-ribose 1-diphosphate -> AMP + Diphosphate  (cytosol)
   Genes: 556259.3.peg.1811

2. Guanine Phosphoribosyltransferase (GUAPRT), EC 2.4.2.22, 2.4.2.7, 2.4.2.8
   Guanine + 5-Phospho-alpha-D-ribose 1-diphosphate -> GMP + Diphosphate  (cytosol)
   Genes: 556259.3.peg.1136

3. Hypoxanthine Phosphoribosyltransferase (Hypoxanthine) (HXPRT), EC 2.4.2.8
   Hypoxanthine + 5-Phospho-alpha-D-ribose 1-diphosphate -> IMP + Diphosphate  (cytosol)
   Genes: 556259.3.peg.1136

4. uracil phosphoribosyltransferase (UPPRT), EC 2.4.2.9
   5-Phospho-alpha-D-ribose 1-diphosphate + uracil -> Diphosphate + UMP  (cytosol)
   Genes: 556259.3.peg.2427